EMBL GEMs Mameliella alba CGMCC 1 7290: Butanoate metabolism
Organism: Mameliella alba CGMCC 1 7290
3 reactions and 3 genes.
The model file names no subsystems; reactions are grouped by the subsystem or pathway that their identifiers have in BiGG, VMH, KEGG or MetaCyc, so a group may be only a fragment of its pathway.

1. Acetoin dehydrogenase, EC 1.1.1.303
   NAD+ + R Acetoin -> H+ + NADH + Diacetyl  (cytosol)
   Genes: WP_074622097.1

2. Acetoin dehydrogenase
   NADP+ + R Acetoin -> H+ + NADPH + Diacetyl  (cytosol)
   Genes: WP_074622097.1

3. HCO3 equilibration reaction, EC 4.2.1.1
   CO2 + H2O <-> H+ + Bicarbonate  (cytosol)
   Genes: WP_043140748.1 or WP_043145491.1 (can also be spontaneous)

Genes: WP_074622097.1, WP_043140748.1, WP_043145491.1